Model Exported from COBRA Toolbox (jensenlab/BacterAI): Transport
Organism: an organism or community that the file does not name
114 reactions and 123 genes.
The model file names no subsystems; reactions are grouped by the subsystem or pathway that their identifiers have in BiGG, VMH, KEGG or MetaCyc, so a group may be only a fragment of its pathway.

1. lcts_PTS_trans, EC 2.7.1.207
   Lactose [extracellular space] + Protein N-pros-phosphohistidine [cytosol] → Protein histidine [cytosol] + Lactose-6-phosphate [cytosol]
   Genes: DK181_RS04095 and DK181_RS04100

2. fru_PTS_trans, EC 2.7.1.202
   D-Fructose [extracellular space] + Protein N-pros-phosphohistidine [cytosol] → Protein histidine [cytosol] + D-fructose-1-phosphate [cytosol]
   Genes: (DK181_RS10065 and DK181_RS10070) or DK181_RS05805

3. ascb_PTS_trans, EC 2.7.1.194
   L-Ascorbate [extracellular space] + Protein N-pros-phosphohistidine [cytosol] → Protein histidine [cytosol] + L-Ascorbate 6-phosphate [cytosol]
   Genes: DK181_RS01790 and DK181_RS01795 and DK181_RS01800

4. tre_PTS_trans, EC 2.7.1.201
   Trehalose [extracellular space] + Protein N-pros-phosphohistidine [cytosol] → Protein histidine [cytosol] + Trehalose 6-phosphate [cytosol]
   Genes: DK181_RS09720 or DK181_RS10175

5. glc_PTS_trans, EC 2.7.1.199
   D-Glucose [extracellular space] + Protein N-pros-phosphohistidine [cytosol] → D-glucose-6-phosphate [cytosol] + Protein histidine [cytosol]
   Genes: DK181_RS09720

6. malt_PTS_trans, EC 2.7.1.208
   Maltose [extracellular space] + Protein N-pros-phosphohistidine [cytosol] → Protein histidine [cytosol] + maltose-6-phosphate [cytosol]
   Genes: DK181_RS09720

7. sbt_PTS_trans, EC 2.7.1.198
   Sorbitol [extracellular space] + Protein N-pros-phosphohistidine [cytosol] → Protein histidine [cytosol] + Sorbitol 6-phosphate [cytosol]
   Genes: DK181_RS09950 and DK181_RS09955 and DK181_RS09960

8. mnl_PTS_trans, EC 2.7.1.197
   D-Mannitol [extracellular space] + Protein N-pros-phosphohistidine [cytosol] → Protein histidine [cytosol] + D-mannitol-1-phosphate [cytosol]
   Genes: DK181_RS06570 and DK181_RS06580

9. man_PTS_trans, EC 2.7.1.191
   D-Mannose [extracellular space] + Protein N-pros-phosphohistidine [cytosol] → D-mannose-6-phosphate [cytosol] + Protein histidine [cytosol]
   Genes: (DK181_RS09455 and DK181_RS09460 and DK181_RS09465) or (DK181_RS09435 and DK181_RS09440 and DK181_RS09445)

10. sucr_PTS_trans, EC 2.7.1.211
   Sucrose [extracellular space] + Protein N-pros-phosphohistidine [cytosol] → Protein histidine [cytosol] + 6-Phosphosucrose [cytosol]
   Genes: DK181_RS02205

11. salcn_PTS_trans, EC 2.7.1.-
   Salicin [extracellular space] + Protein N-pros-phosphohistidine [cytosol] → Protein histidine [cytosol] + Salicin 6-phosphate [cytosol]
   Genes: DK181_RS03950

12. arbt_PTS_trans, EC 2.7.1.-
   Protein N-pros-phosphohistidine [cytosol] + Arbutin [extracellular space] → Protein histidine [cytosol] + Arbutin 6-phosphate [cytosol]
   Genes: DK181_RS03950

13. acgam_PTS_trans, EC 2.7.1.193
   N-Acetyl-D-glucosamine [extracellular space] + Protein N-pros-phosphohistidine [cytosol] → N-Acetyl-D-glucosamine 6-phosphate [cytosol] + Protein histidine [cytosol]
   Genes: DK181_RS03790 and DK181_RS03795 and DK181_RS03800 and DK181_RS03805

14. glc_ABC_trans
   H2O [cytosol] + ATP [cytosol] + D-Glucose [extracellular space] → ADP [cytosol] + Phosphate [cytosol] + D-Glucose [cytosol] + H+ [cytosol]

15. gal_ABC_trans
   H2O [cytosol] + ATP [cytosol] + Galactose [extracellular space] → ADP [cytosol] + Phosphate [cytosol] + H+ [cytosol] + Galactose [cytosol]

16. fru_ABC_trans
   H2O [cytosol] + ATP [cytosol] + D-Fructose [extracellular space] → ADP [cytosol] + Phosphate [cytosol] + H+ [cytosol] + D-Fructose [cytosol]

17. frun_ABC_trans
   H2O [cytosol] + ATP [cytosol] + Fructan [extracellular space] → ADP [cytosol] + Phosphate [cytosol] + H+ [cytosol] + Fructan [cytosol]

18. sucr_ABC_trans
   H2O [cytosol] + ATP [cytosol] + Sucrose [extracellular space] → ADP [cytosol] + Phosphate [cytosol] + H+ [cytosol] + Sucrose [cytosol]
   Genes: DK181_RS04030 and DK181_RS04040

19. raffin_ABC_trans
   H2O [cytosol] + ATP [cytosol] + Raffinose [extracellular space] → ADP [cytosol] + Phosphate [cytosol] + H+ [cytosol] + Raffinose [cytosol]
   Genes: DK181_RS04030 and DK181_RS04040

20. maltd_ABC_trans
   H2O [cytosol] + ATP [cytosol] + Maltodextrin [extracellular space] → ADP [cytosol] + Phosphate [cytosol] + H+ [cytosol] + Maltodextrin [cytosol]
   Genes: DK181_RS06485 and DK181_RS06490 and DK181_RS06495 and DK181_RS06500

21. stchs_ABC_trans
   H2O [cytosol] + ATP [cytosol] + Stachyose [extracellular space] → ADP [cytosol] + Phosphate [cytosol] + H+ [cytosol] + Stachyose [cytosol]
   Genes: DK181_RS04030 and DK181_RS04040

22. mal_symport_trans
   H+ [extracellular space] + L-Malate | (S)-Malate [extracellular space] → H+ [cytosol] + L-Malate | (S)-Malate [cytosol]
   Genes: DK181_RS08035

23. ac_symport_trans
   Acetate [extracellular space] + H+ [extracellular space] → Acetate [cytosol] + H+ [cytosol]

24. cit_symport_trans
   H+ [extracellular space] + Citrate [extracellular space] → H+ [cytosol] + Citrate [cytosol]
   Genes: DK181_RS07620

25. succ_trans
   Succinate [extracellular space] ⇌ Succinate [cytosol]

26. cysi_ABC_trans
   H2O [cytosol] + ATP [cytosol] + L-Cystine [extracellular space] → ADP [cytosol] + Phosphate [cytosol] + H+ [cytosol] + L-Cystine [cytosol]
   Genes: DK181_RS04155 and DK181_RS04160 and DK181_RS04165 and DK181_RS04170

27. glyc_trans
   Glycerol [extracellular space] ⇌ Glycerol [cytosol]
   Genes: DK181_RS01925

28. glycerate_trans
   D-Glycerate [extracellular space] → D-Glycerate [cytosol]

29. g3pc_ABC_trans
   H2O [cytosol] + ATP [cytosol] + Glycerophosphocholine [extracellular space] → ADP [cytosol] + Phosphate [cytosol] + H+ [cytosol] + Glycerophosphocholine [cytosol]

30. g3p3_ABC_trans
   H2O [cytosol] + ATP [cytosol] + Glycerophosphoethanolamine [extracellular space] → ADP [cytosol] + Phosphate [cytosol] + H+ [cytosol] + Glycerophosphoethanolamine [cytosol]

31. ala_ABC_trans
   H2O [cytosol] + ATP [cytosol] + L-Alanine [extracellular space] → ADP [cytosol] + Phosphate [cytosol] + L-Alanine [cytosol] + H+ [cytosol]

32. arg_ABC_trans
   H2O [cytosol] + ATP [cytosol] + L-Arginine [extracellular space] → ADP [cytosol] + Phosphate [cytosol] + L-Arginine [cytosol] + H+ [cytosol]

33. arg_symport_trans
   L-Arginine [extracellular space] + H+ [extracellular space] → L-Arginine [cytosol] + H+ [cytosol]
   Genes: DK181_RS00075

34. asp_ABC_trans
   H2O [cytosol] + ATP [cytosol] + L-Aspartate [extracellular space] → ADP [cytosol] + Phosphate [cytosol] + L-Aspartate [cytosol] + H+ [cytosol]
   Genes: DK181_RS07865 and DK181_RS07870 and DK181_RS07875 and DK181_RS07880

35. asn_ABC_trans
   H2O [cytosol] + ATP [cytosol] + L-Asparagine [extracellular space] → ADP [cytosol] + Phosphate [cytosol] + H+ [cytosol] + L-Asparagine [cytosol]
   Genes: (DK181_RS01865 and DK181_RS01870 and DK181_RS01875) or (DK181_RS06515 and DK181_RS06520 and DK181_RS06525)

36. cys_ABC_trans
   H2O [cytosol] + ATP [cytosol] + L-Cysteine [extracellular space] → ADP [cytosol] + Phosphate [cytosol] + H+ [cytosol] + L-Cysteine [cytosol]
   Genes: (DK181_RS01865 and DK181_RS01870 and DK181_RS01875) or (DK181_RS06515 and DK181_RS06520 and DK181_RS06525)

37. glu_ABC_trans
   H2O [cytosol] + ATP [cytosol] + L-Glutamate [extracellular space] → ADP [cytosol] + Phosphate [cytosol] + L-Glutamate [cytosol] + H+ [cytosol]
   Genes: DK181_RS07865 and DK181_RS07870 and DK181_RS07875 and DK181_RS07880

38. gln_ABC_trans
   H2O [cytosol] + ATP [cytosol] + L-Glutamine [extracellular space] → ADP [cytosol] + Phosphate [cytosol] + L-Glutamine [cytosol] + H+ [cytosol]
   Genes: (DK181_RS07865 and DK181_RS07870 and DK181_RS07875 and DK181_RS07880) or (DK181_RS03600 and DK181_RS03605 and DK181_RS03610) or (DK181_RS01865 and DK181_RS01870 and DK181_RS01875) or (DK181_RS06515 and DK181_RS06520 and DK181_RS06525)

39. gly_ABC_trans
   H2O [cytosol] + ATP [cytosol] + Glycine [extracellular space] → ADP [cytosol] + Phosphate [cytosol] + Glycine [cytosol] + H+ [cytosol]

40. his_ABC_trans
   H2O [cytosol] + ATP [cytosol] + L-Histidine [extracellular space] → ADP [cytosol] + Phosphate [cytosol] + H+ [cytosol] + L-Histidine [cytosol]
   Genes: (DK181_RS01865 and DK181_RS01870 and DK181_RS01875) or (DK181_RS06515 and DK181_RS06520 and DK181_RS06525) or (DK181_RS08595 and DK181_RS08600 and DK181_RS08605 and DK181_RS08610 and DK181_RS08615)

41. his_symport_trans
   H+ [extracellular space] + L-Histidine [extracellular space] → H+ [cytosol] + L-Histidine [cytosol]
   Genes: DK181_RS00075

42. ile_ABC_trans
   H2O [cytosol] + ATP [cytosol] + L-Isoleucine [extracellular space] → ADP [cytosol] + Phosphate [cytosol] + H+ [cytosol] + L-Isoleucine [cytosol]
   Genes: DK181_RS08595 and DK181_RS08600 and DK181_RS08605 and DK181_RS08610 and DK181_RS08615

43. ile_symport_trans
   H+ [extracellular space] + L-Isoleucine [extracellular space] → H+ [cytosol] + L-Isoleucine [cytosol]
   Genes: DK181_RS01200

44. leu_ABC_trans
   H2O [cytosol] + ATP [cytosol] + L-Leucine [extracellular space] → ADP [cytosol] + Phosphate [cytosol] + H+ [cytosol] + L-Leucine [cytosol]
   Genes: DK181_RS08595 and DK181_RS08600 and DK181_RS08605 and DK181_RS08610 and DK181_RS08615

45. leu_symport_trans
   H+ [extracellular space] + L-Leucine [extracellular space] → H+ [cytosol] + L-Leucine [cytosol]
   Genes: DK181_RS01200

46. lys_ABC_trans
   H2O [cytosol] + ATP [cytosol] + L-Lysine [extracellular space] → ADP [cytosol] + Phosphate [cytosol] + L-Lysine [cytosol] + H+ [cytosol]
   Genes: DK181_RS01205 and DK181_RS01210

47. lys_symport_trans
   L-Lysine [extracellular space] + H+ [extracellular space] → L-Lysine [cytosol] + H+ [cytosol]
   Genes: DK181_RS00075

48. met_ABC_trans
   H2O [cytosol] + ATP [cytosol] + L-Methionine [extracellular space] → ADP [cytosol] + Phosphate [cytosol] + L-Methionine [cytosol] + H+ [cytosol]
   Genes: (DK181_RS01865 and DK181_RS01870 and DK181_RS01875) or (DK181_RS06515 and DK181_RS06520 and DK181_RS06525)

49. phe_ABC_trans
   H2O [cytosol] + ATP [cytosol] + L-Phenylalanine [extracellular space] → ADP [cytosol] + Phosphate [cytosol] + L-Phenylalanine [cytosol] + H+ [cytosol]

50. pro_ABC_trans
   H2O [cytosol] + ATP [cytosol] + L-Proline [extracellular space] → ADP [cytosol] + Phosphate [cytosol] + H+ [cytosol] + L-Proline [cytosol]
   Genes: (DK181_RS05065 and DK181_RS05055 and DK181_RS05050 and DK181_RS05040) or (DK181_RS04415 and DK181_RS04420 and DK181_RS04425 and DK181_RS04430)

51. ser_ABC_trans
   H2O [cytosol] + ATP [cytosol] + L-Serine [extracellular space] → ADP [cytosol] + Phosphate [cytosol] + L-Serine [cytosol] + H+ [cytosol]
   Genes: (DK181_RS01865 and DK181_RS01870 and DK181_RS01875) or (DK181_RS06515 and DK181_RS06520 and DK181_RS06525)

52. thr_ABC_trans
   H2O [cytosol] + ATP [cytosol] + L-Threonine [extracellular space] → ADP [cytosol] + Phosphate [cytosol] + H+ [cytosol] + L-Threonine [cytosol]
   Genes: (DK181_RS01865 and DK181_RS01870 and DK181_RS01875) or (DK181_RS06515 and DK181_RS06520 and DK181_RS06525) or (DK181_RS08595 and DK181_RS08600 and DK181_RS08605 and DK181_RS08610 and DK181_RS08615)

53. trp_ABC_trans
   H2O [cytosol] + ATP [cytosol] + L-Tryptophan [extracellular space] → ADP [cytosol] + Phosphate [cytosol] + L-Tryptophan [cytosol] + H+ [cytosol]
   Genes: (DK181_RS01865 and DK181_RS01870 and DK181_RS01875) or (DK181_RS06515 and DK181_RS06520 and DK181_RS06525)

54. tyr_ABC_trans
   H2O [cytosol] + ATP [cytosol] + L-Tyrosine [extracellular space] → ADP [cytosol] + Phosphate [cytosol] + H+ [cytosol] + L-Tyrosine [cytosol]
   Genes: (DK181_RS01865 and DK181_RS01870 and DK181_RS01875) or (DK181_RS06515 and DK181_RS06520 and DK181_RS06525)

55. val_ABC_trans
   H2O [cytosol] + ATP [cytosol] + L-Valine [extracellular space] → ADP [cytosol] + Phosphate [cytosol] + H+ [cytosol] + L-Valine [cytosol]
   Genes: DK181_RS08595 and DK181_RS08600 and DK181_RS08605 and DK181_RS08610 and DK181_RS08615

56. val_symport_trans
   H+ [extracellular space] + L-Valine [extracellular space] → H+ [cytosol] + L-Valine [cytosol]
   Genes: DK181_RS01200

57. skm_symport_trans
   H+ [extracellular space] + Shikimate [extracellular space] → H+ [cytosol] + Shikimate [cytosol]

58. XTP_ABC_trans
   H2O [cytosol] + ATP [cytosol] + XTP [extracellular space] → ADP [cytosol] + Phosphate [cytosol] + H+ [cytosol] + XTP [cytosol]

59. dCMP_ABC_trans
   H2O [cytosol] + ATP [cytosol] + dCMP [extracellular space] → ADP [cytosol] + Phosphate [cytosol] + H+ [cytosol] + dCMP [cytosol]

60. ade_symport_trans
   H+ [extracellular space] + Adenine [extracellular space] → H+ [cytosol] + Adenine [cytosol]

61. gua_symport_trans
   H+ [extracellular space] + Guanine [extracellular space] → H+ [cytosol] + Guanine [cytosol]

62. ura_symport_trans
   H+ [extracellular space] + Uracil [extracellular space] → H+ [cytosol] + Uracil [cytosol]
   Genes: DK181_RS09400 or DK181_RS04885

63. xan_symport_trans
   H+ [extracellular space] + Xanthine [extracellular space] → H+ [cytosol] + Xanthine [cytosol]
   Genes: DK181_RS09400 or DK181_RS05125

64. csn_symport_trans
   H+ [extracellular space] + Cytosine [extracellular space] → H+ [cytosol] + Cytosine [cytosol]

65. thym_symport_trans
   H+ [extracellular space] + Thymine [extracellular space] → H+ [cytosol] + Thymine [cytosol]

66. adn_ABC_trans
   H2O [cytosol] + ATP [cytosol] + Adenosine [extracellular space] → ADP [cytosol] + Phosphate [cytosol] + H+ [cytosol] + Adenosine [cytosol]
   Genes: DK181_RS04365 and DK181_RS04370 and DK181_RS04375 and DK181_RS04380

67. ins_ABC_trans
   H2O [cytosol] + ATP [cytosol] + Inosine [extracellular space] → ADP [cytosol] + Phosphate [cytosol] + H+ [cytosol] + Inosine [cytosol]
   Genes: DK181_RS04365 and DK181_RS04370 and DK181_RS04375 and DK181_RS04380

68. uri_ABC_trans
   H2O [cytosol] + ATP [cytosol] + Uridine [extracellular space] → ADP [cytosol] + Phosphate [cytosol] + H+ [cytosol] + Uridine [cytosol]
   Genes: DK181_RS04365 and DK181_RS04370 and DK181_RS04375 and DK181_RS04380

69. dgsn_ABC_trans
   H2O [cytosol] + ATP [cytosol] + Deoxyguanosine [extracellular space] → ADP [cytosol] + Phosphate [cytosol] + H+ [cytosol] + Deoxyguanosine [cytosol]
   Genes: DK181_RS04365 and DK181_RS04370 and DK181_RS04375 and DK181_RS04380

70. gsn_ABC_trans
   H2O [cytosol] + ATP [cytosol] + Guanosine [extracellular space] → ADP [cytosol] + Phosphate [cytosol] + H+ [cytosol] + Guanosine [cytosol]
   Genes: DK181_RS04365 and DK181_RS04370 and DK181_RS04375 and DK181_RS04380

71. cytd_ABC_trans
   H2O [cytosol] + ATP [cytosol] + Cytidine [extracellular space] → ADP [cytosol] + Phosphate [cytosol] + H+ [cytosol] + Cytidine [cytosol]
   Genes: DK181_RS04365 and DK181_RS04370 and DK181_RS04375 and DK181_RS04380

72. duri_ABC_trans
   H2O [cytosol] + ATP [cytosol] + Deoxyuridine [extracellular space] → ADP [cytosol] + Phosphate [cytosol] + H+ [cytosol] + Deoxyuridine [cytosol]
   Genes: DK181_RS04365 and DK181_RS04370 and DK181_RS04375 and DK181_RS04380

73. dadsn_ABC_trans
   H2O [cytosol] + ATP [cytosol] + Deoxyadenosine [extracellular space] → ADP [cytosol] + Phosphate [cytosol] + H+ [cytosol] + Deoxyadenosine [cytosol]
   Genes: DK181_RS04365 and DK181_RS04370 and DK181_RS04375 and DK181_RS04380

74. dcyt_ABC_trans
   H2O [cytosol] + ATP [cytosol] + Deoxycytidine [extracellular space] → ADP [cytosol] + Phosphate [cytosol] + H+ [cytosol] + Deoxycytidine [cytosol]
   Genes: DK181_RS04365 and DK181_RS04370 and DK181_RS04375 and DK181_RS04380

75. din_ABC_trans
   H2O [cytosol] + ATP [cytosol] + Deoxyinosine [extracellular space] → ADP [cytosol] + Phosphate [cytosol] + H+ [cytosol] + Deoxyinosine [cytosol]
   Genes: DK181_RS04365 and DK181_RS04370 and DK181_RS04375 and DK181_RS04380

76. 4abz_symport_trans
   H+ [extracellular space] + 4-Aminobenzoate [extracellular space] → H+ [cytosol] + 4-Aminobenzoate [cytosol]

77. btn_ABC_trans
   H2O [cytosol] + ATP [cytosol] + BIOT [extracellular space] → ADP [cytosol] + Phosphate [cytosol] + H+ [cytosol] + BIOT [cytosol]
   Genes: (DK181_RS04680 or DK181_RS09705) and DK181_RS10660 and DK181_RS10665 and DK181_RS10670

78. fol_ABC_trans
   H2O [cytosol] + ATP [cytosol] + Folate [extracellular space] → ADP [cytosol] + Phosphate [cytosol] + H+ [cytosol] + Folate [cytosol]
   Genes: DK181_RS03460 and DK181_RS10660 and DK181_RS10665 and DK181_RS10670

79. ncam_trans
   Nicotinamide [extracellular space] → Nicotinamide [cytosol]
   Genes: DK181_RS01295

80. nac_trans
   H+ [extracellular space] + Niacin [extracellular space] → H+ [cytosol] + Niacin [cytosol]

81. NADP_ABC_trans
   NADP [extracellular space] ⇌ NADP [cytosol]

82. NAD_ABC_trans
   NAD [extracellular space] ⇌ NAD [cytosol]

83. pnto_symport_trans
   H+ [extracellular space] + Pantothenate [extracellular space] → H+ [cytosol] + Pantothenate [cytosol]

84. pydx_ABC_trans
   H2O [cytosol] + ATP [cytosol] + Pyridoxal [extracellular space] → ADP [cytosol] + Phosphate [cytosol] + H+ [cytosol] + Pyridoxal [cytosol]
   Genes: DK181_RS10660 and DK181_RS10665 and DK181_RS10670

85. pydam_ABC_trans
   H2O [cytosol] + ATP [cytosol] + Pyridoxamine [extracellular space] → ADP [cytosol] + Phosphate [cytosol] + H+ [cytosol] + Pyridoxamine [cytosol]
   Genes: DK181_RS10660 and DK181_RS10665 and DK181_RS10670

86. pydxn_ABC_trans
   H2O [cytosol] + ATP [cytosol] + Pyridoxine [extracellular space] → ADP [cytosol] + Phosphate [cytosol] + H+ [cytosol] + Pyridoxine [cytosol]
   Genes: DK181_RS10660 and DK181_RS10665 and DK181_RS10670

87. ribflv_ABC_trans
   H2O [cytosol] + ATP [cytosol] + Riboflavin [extracellular space] → ADP [cytosol] + Phosphate [cytosol] + H+ [cytosol] + Riboflavin [cytosol]
   Genes: (DK181_RS02815 or DK181_RS07815 or DK181_RS01045) and DK181_RS10660 and DK181_RS10665 and DK181_RS10670

88. thm_ABC_trans
   H2O [cytosol] + ATP [cytosol] + Thiamin [extracellular space] → ADP [cytosol] + Phosphate [cytosol] + H+ [cytosol] + Thiamin [cytosol]
   Genes: (DK181_RS04470 or DK181_RS07460) and DK181_RS10660 and DK181_RS10665 and DK181_RS10670

89. aso4_trans
   Arsenate [extracellular space] → Arsenate [cytosol]

90. Fe2_ABC_trans
   H2O [cytosol] + ATP [cytosol] + Fe2+ [extracellular space] → ADP [cytosol] + Phosphate [cytosol] + H+ [cytosol] + Fe2+ [cytosol]
   Genes: DK181_RS08670 and DK181_RS08675 and DK181_RS08680 and DK181_RS08685

91. Fe2_feoAB_trans
   H2O [cytosol] + GTP [cytosol] + Fe2+ [extracellular space] → Phosphate [cytosol] + GDP [cytosol] + H+ [cytosol] + Fe2+ [cytosol]
   Genes: DK181_RS08100 and DK181_RS08095

92. K_symport_trans
   H+ [extracellular space] + Potassium ion [extracellular space] → H+ [cytosol] + Potassium ion [cytosol]
   Genes: (DK181_RS02830 and DK181_RS02835) or (DK181_RS07840 and DK181_RS07845)

93. Mg2_trans
   Mg [extracellular space] ⇌ Mg [cytosol]
   Genes: DK181_RS09185

94. Mn2_symport_trans
   Mn2+ [extracellular space] + H+ [extracellular space] → Mn2+ [cytosol] + H+ [cytosol]
   Genes: DK181_RS04225

95. pi_ABC_trans, EC 3.6.3.27
   H2O [cytosol] + ATP [cytosol] + Phosphate [extracellular space] → ADP [cytosol] + 2 Phosphate [cytosol] + H+ [cytosol]
   Genes: DK181_RS04290 and DK181_RS04295 and DK181_RS04300 and DK181_RS04305 and DK181_RS04310

96. NH4_trans
   Ammonium [extracellular space] → Ammonium [cytosol]
   Genes: DK181_RS02560

97. NO2_symport_trans
   Nitrite [extracellular space] ⇌ Nitrite [cytosol]
   Genes: DK181_RS08540

98. form_trans
   Formate [extracellular space] ⇌ Formate [cytosol]
   Genes: DK181_RS08540

99. SO4_ABC_trans
   H2O [cytosol] + ATP [cytosol] + Sulfate [extracellular space] → ADP [cytosol] + Phosphate [cytosol] + Sulfate [cytosol] + H+ [cytosol]

100. H2CO3_ABC_trans
   H2O [cytosol] + ATP [cytosol] + H2CO3 [extracellular space] → ADP [cytosol] + Phosphate [cytosol] + H+ [cytosol] + H2CO3 [cytosol]

101. H2O_trans
   H2O [extracellular space] ⇌ H2O [cytosol]

102. CO2_trans
   CO2 [extracellular space] ⇌ CO2 [cytosol]

103. O2_trans
   Oxygen [extracellular space] ⇌ Oxygen [cytosol]

104. O2s_trans
   Superoxide anion [extracellular space] ⇌ Superoxide anion [cytosol]

105. ala_symport_trans
   L-Alanine [extracellular space] + Sodium (Na+) [extracellular space] → L-Alanine [cytosol] + Sodium (Na+) [cytosol]
   Genes: DK181_RS06505

106. Na_trans
   Sodium (Na+) [cytosol] → Sodium (Na+) [extracellular space]
   Genes: DK181_RS06510 or DK181_RS05735

107. ser_symport_trans
   L-Serine [extracellular space] + Sodium (Na+) [extracellular space] → L-Serine [cytosol] + Sodium (Na+) [cytosol]
   Genes: DK181_RS02805

108. Na_H_antiport_trans
   H+ [extracellular space] + Sodium (Na+) [cytosol] → H+ [cytosol] + Sodium (Na+) [extracellular space]
   Genes: DK181_RS04000

109. thr_symport_trans
   L-Threonine [extracellular space] + Sodium (Na+) [extracellular space] → L-Threonine [cytosol] + Sodium (Na+) [cytosol]
   Genes: DK181_RS02805

110. agm_ptrc_antiport_trans
   Putrescine [cytosol] + Agmatine [extracellular space] ⇌ Putrescine [extracellular space] + Agmatine [cytosol]
   Genes: DK181_RS10140

111. ptrc_ABC_trans
   H2O [cytosol] + ATP [cytosol] + Putrescine [extracellular space] → ADP [cytosol] + Phosphate [cytosol] + H+ [cytosol] + Putrescine [cytosol]
   Genes: DK181_RS05330 and DK181_RS05335 and DK181_RS05340 and DK181_RS05345

112. Zn2_ABC_trans
   H2O [cytosol] + ATP [cytosol] + Zinc [extracellular space] → ADP [cytosol] + Phosphate [cytosol] + Zinc [cytosol] + H+ [cytosol]
   Genes: DK181_RS07060 and DK181_RS00765 and DK181_RS00770

113. Zn2_efflux
   Zinc [cytosol] → Zinc [extracellular space]
   Genes: DK181_RS09285

114. Zn2_trans
   Zinc [extracellular space] → Zinc [cytosol]
   Genes: DK181_RS06425